Arginine and proline metabolism in Staphylococcus aureus subsp. aureus 11819-97
Subsystem of 1123523.3 (emmamglass/PATHGENN), a genome-scale metabolic model of Staphylococcus aureus subsp. aureus 11819-97. It holds 33 reactions and 39 genes.
The model file names no subsystems; reactions are grouped by the subsystem or pathway that their identifiers have in BiGG, VMH, KEGG or MetaCyc, so a group may be only a fragment of its pathway.
The model names genes by KEGG entries, such as osi:DLJ48_06215. These are probably homologs, not this organism's own genes.

1. Acetyl-Coa:Putrescine N-Acetyltransferase (rxn00855_c), EC 2.3.1.57
   Acetyl-CoA + Putrescine => N-Acetylputrescine + CoA + H+  (cytosol)
   Genes: osi:DLJ48_06215 or ssp:SSP1903 or bamn:BASU_0552 or bcu:BCAH820_3210

2. N4-Acetylaminobutanal:NAD+ oxidoreductase (rxn33696_c), EC 1.2.1.3
   N4-Acetylaminobutanal + H2O + NAD <=> 4-Acetamidobutanoate + NADH + 2 H+  (cytosol)
   Genes: sau:SA1924 or suz:MS7_0161 or sar:SAR2013

3. 4-Aminobutyraldehyde:NAD+ oxidoreductase (rxn33132_c), EC 1.2.1.3
   4-Aminobutanal + H2O + NADP <=> GABA + NADPH + 2 H+  (cytosol)
   Genes: sau:SA1924 or suz:MS7_0161 or sar:SAR2013

4. 1-pyrroline dehydrogenase (rxn30209_c), EC 1.2.1.-, 1.2.1.19, 1.2.1.3
   H2O + NAD + 4-Aminobutanal <=> NADH + 2 H+ + GABA  (cytosol)
   Genes: sau:SA1924 or suz:MS7_0161 or sar:SAR2013

5. 4-Guanidinobutanamide amidohydrolase (rxn38142_c), EC 3.5.1.4
   4-Guanidinobutanamide + H2O => 4-Guanidinobutanoate + NH3  (cytosol)
   Genes: vei:Veis_0353 or lagg:B0E33_10030

6. ARGININE-DEIMINASE-RXN (rxn33448_c), EC 3.5.3.6
   H2O + L-Arginine => NH3 + Citrulline  (cytosol)
   Genes: sam:MW2556

7. N-(omega)-Hydroxyarginine,NADPH:oxygen oxidoreductase(nitric-oxide-forming) (rxn14091_c), EC 1.14.13.165, 1.14.13.39
   2 N-(omega)-Hydroxyarginine + NADPH + 2 O2 <=> 2 H2O + NADP + H+ + 2 Citrulline + 2 NO  (cytosol)
   Genes: toq:HCG51_05865

8. L-erythro-4-Hydroxyglutamate:2-oxoglutarate aminotransferase (rxn32253_c), EC 2.6.1.1, 2.6.1.23
   (2S,4R)-2-amino-4-hydroxypentanedioate + 2-Oxoglutarate <=> (2R)-2-hydroxy-4-oxopentanedioate + L-Glutamate  (cytosol)
   Genes: tphg:FUT81_09625

9. L-Ornithine:2-oxo-acid aminotransferase (rxn33315_c), EC 2.6.1.13
   2-Oxoglutarate + Ornithine <=> L-Glutamate5-semialdehyde + L-Glutamate  (cytosol)
   Genes: sau:SA0818 or suz:MS7_0178

10. 2-N-acetyl-L-ornithine:L-glutamate N-acetyltransferase (rxn38121_c), EC 2.3.1.35
   N-Acetylornithine + L-Glutamate <=> Ornithine + N-Acetyl-L-glutamate  (cytosol)
   Genes: suz:MS7_0176

11. Carbamoyl-phosphate:L-ornithine carbamoyltransferase (rxn28051_c), EC 2.1.3.3
   Ornithine + Carbamoylphosphate => Citrulline + Phosphate + H+  (cytosol)
   Genes: sau:SA1012 or suz:MS7_2639

12. L-Ornithine Ammonia-Lyase (Cyclizing; L-Proline-Forming) (rxn00471_c), EC 4.3.1.12
   Ornithine => L-Proline + NH3  (cytosol)
   Genes: car:cauri_1343

13. 1-pyrroline-5-carboxylate reductase (rxn38909_c), EC 1.5.1.2
   L-Proline + NADP <=> NADPH + 2 H+ + 1-Pyrroline-5-carboxylate  (cytosol)
   Genes: fpla:A4U99_07255 or saa:SAUSA300_1452 or aka:TKWG_11425

14. 1-pyrroline-5-carboxylate reductase (rxn38910_c), EC 1.5.1.2
   NAD + L-Proline <=> NADH + 2 H+ + 1-Pyrroline-5-carboxylate  (cytosol)
   Genes: fpla:A4U99_07255 or saa:SAUSA300_1452 or aka:TKWG_11425

15. Proline Racemase (rxn00933_c), EC 5.1.1.4
   L-Proline => D-Proline  (cytosol)
   Genes: hdi:HDIA_0807

16. ARGINASE-RXN (rxn31988_c), EC 3.5.3.1
   H2O + L-Arginine <=> Ornithine + Urea  (cytosol)
   Genes: sam:MW2091

17. Urea:carbon-dioxide ligase (ADP-forming) (rxn35318_c), EC 6.3.4.6
   Urea + H2CO3 + ATP <=> Allophanate + ADP + Phosphate + H+  (cytosol)
   Genes: thw:BMG03_12635

18. Urea-1-carboxylate amidohydrolase (rxn00002_c), EC 3.5.1.54
   Allophanate + H2O + 3 H+ => 2 CO2 + 2 NH3  (cytosol)
   Genes: ndp:E2C04_14660 or rle:pRL100433 or acb:A1S_1269 or psb:Psyr_2720

19. ACETYLGLUTKIN-RXN (rxn30332_c), EC 2.7.2.8
   N-Acetyl-L-glutamate + ATP <=> n-acetylglutamyl-phosphate + ADP  (cytosol)
   Genes: suz:MS7_0175

20. N-Acetyl-G-Glutamyl-Phosphate Reductase, Irreversible, Mitochondrial (rxn30339_c), EC 1.2.1.38
   NADPH + H+ + n-acetylglutamyl-phosphate <=> 2-Acetamido-5-oxopentanoate + NADP + Phosphate  (cytosol)
   Genes: sas:SAS0159

21. Amino-Acid N-Acetyltransferase (rxn33610_c), EC 2.3.1.1
   Acetyl-CoA + L-Glutamate => CoA + H+ + N-Acetyl-L-glutamate  (cytosol)
   Genes: suz:MS7_0176 or psuu:Psuf_024680

22. L-Glutamate 5-semialdehyde:NAD+ oxidoreductase (rxn33820_c), EC 1.2.1.88, 1.5.1.12
   H2O + NAD + L-Glutamate5-semialdehyde <=> NADH + L-Glutamate + 2 H+  (cytosol)
   Genes: sau:SA2341 or let:O77CONTIG1_03057

23. HPROa (rxn30397_c), EC 1.5.1.2
   trans-4-Hydroxy-L-proline + NAD <=> 3-Hydroxy-L-1-pyrroline-5-carboxylate + NADH + 2 H+  (cytosol)
   Genes: fpla:A4U99_07255 or saa:SAUSA300_1452 or aka:TKWG_11425

24. L-hydroxyproline dehydrogenase (NADP) (rxn30398_c), EC 1.5.1.2
   NADP + trans-4-Hydroxy-L-proline <=> NADPH + 2 H+ + 3-Hydroxy-L-1-pyrroline-5-carboxylate  (cytosol)
   Genes: fpla:A4U99_07255 or saa:SAUSA300_1452 or aka:TKWG_11425

25. ARGDC (rxn35371_c), EC 4.1.1.19
   L-Arginine + H+ <=> Agmatine + CO2  (cytosol)
   Genes: spor:SporoP33_09465

26. L-Arginine,NADPH:oxygen oxidoreductase (nitric-oxide-forming) (rxn14058_c), EC 1.14.13.39
   3 NADPH + 4 O2 + 2 L-Arginine + H+ => 2 NO + 4 H2O + 3 NADP + 2 Citrulline  (cytosol)
   Genes: toq:HCG51_05865

27. L-Arginine,Nadph:Oxygen Oxidoreductase (N-(Omega)-Hydroxyarginine-Forming) (rxn00400_c), EC 1.14.13.39
   NADPH + O2 + L-Arginine + H+ => H2O + NADP + N-(omega)-Hydroxyarginine  (cytosol)
   Genes: toq:HCG51_05865

28. D-Aspartate:2-oxoglutarate aminotransferase (rxn03426_c), EC 2.6.1.21
   D-Aspartate + 4-Hydroxy-2-oxoglutarate <=> Oxaloacetate + 4-Hydroxy-L-glutamate  (cytosol)
   Genes: sac:SACOL1800

29. L-erythro-4-Hydroxyglutamate:NAD+ oxidoreductase (rxn03424_c), EC 1.5.1.12, 1.5.99.8
   4-Hydroxy-L-glutamate + NADH + 2 H+ <=> L-4-Hydroxyglutamatesemialdehyde + H2O + NAD  (cytosol)
   Genes: sau:SA2341 or let:O77CONTIG1_03057

30. Creatinine amidohydrolase (rxn01374_c), EC 3.5.2.10
   Creatinine + H2O <=> Creatine  (cytosol)
   Genes: crs:FQB35_12790

31. rxn05124 (rxn05124_c), EC 1.4.3.-, 1.4.3.M3
   gamma-L-Glutamylputrescine + H2O + O2 => gamma-glutamyl-gamma-butyraldehyde + NH3 + H2O2  (cytosol)
   Genes: bac:BamMC406_5161

32. Creatinine iminohydrolase (rxn02090_c), EC 3.5.4.1, 3.5.4.21
   H2O + H+ + Creatinine <=> N-Methylhydantoin + NH3  (cytosol)
   Genes: sfa:Sfla_2548

33. Atp:L-Arginine Nomega-Phosphotransferase (rxn00396_c), EC 2.7.3.3
   ATP + L-Arginine <=> Phosphoarginine + ADP + H+  (cytosol)
   Genes: alp:LPB137_00180

Genes: osi:DLJ48_06215, ssp:SSP1903, bamn:BASU_0552, bcu:BCAH820_3210, thw:BMG03_12635, sau:SA1012, suz:MS7_2639, sau:SA1924, suz:MS7_0161, sar:SAR2013, vei:Veis_0353, lagg:B0E33_10030, suz:MS7_0175, sau:SA0818, suz:MS7_0178, suz:MS7_0176, psuu:Psuf_024680, sau:SA2341, let:O77CONTIG1_03057, sas:SAS0159, ndp:E2C04_14660, rle:pRL100433, acb:A1S_1269, psb:Psyr_2720, sam:MW2556, tphg:FUT81_09625, fpla:A4U99_07255, saa:SAUSA300_1452, aka:TKWG_11425, spor:SporoP33_09465, toq:HCG51_05865, sac:SACOL1800, crs:FQB35_12790, car:cauri_1343, sam:MW2091, bac:BamMC406_5161, sfa:Sfla_2548, alp:LPB137_00180, hdi:HDIA_0807